SRR9206423.asm1 (Gibbons-Lab/2021_microbiome_course_data): Anaplerotic Reactions
Organism: an organism or community that the file does not name
4 reactions and 4 genes.
The model file names no subsystems; reactions are grouped by the subsystem or pathway that their identifiers have in BiGG, VMH, KEGG or MetaCyc, so a group may be only a fragment of its pathway.

reaction | equation | compartment | EC | gene rule | PMID
Malic enzyme (NAD) | L-Malate + Nicotinamide adenine dinucleotide -> CO2 + Nicotinamide adenine dinucleotide - reduced + Pyruvate | cytosol | 1.1.1.38, 1.1.1.39 | k141_137_8 | -
Malic enzyme (NADP) | L-Malate + Nicotinamide adenine dinucleotide phosphate -> CO2 + Nicotinamide adenine dinucleotide phosphate - reduced + Pyruvate | cytosol | 1.1.1.40 | k141_137_8 | -
Inorganic diphosphatase | H2O + Diphosphate -> H+ + 2 Phosphate | cytosol | 3.6.1.1 | k141_12_75 or k141_133_6 | -
Phosphoenolpyruvate carboxykinase | ATP + Oxaloacetate -> ADP + CO2 + Phosphoenolpyruvate | cytosol | 4.1.1.49 | k141_129_31 | -

Genes: k141_137_8, k141_12_75, k141_133_6, k141_129_31